Path2Models BMID000000141201: Glycerophospholipid metabolism
Organism: Oscillibacter valericigenes (strain DSM 18026 / NBRC 101213 / Sjm18-20)
13 reactions and 18 genes.
The model assigns no subsystems; reactions are grouped by the KEGG pathway of their KEGG reaction, so a group may be only a fragment of its pathway. Arrows are two-way because the pipeline did not curate directions.

1. sn-Glycero-3-phosphoethanolamine glycerophosphohydrolase, EC 3.1.4.2, 3.1.4.46
   H2O + sn-glycero-3-phosphoethanolamine zwitterion <-> H(+) + ethanolamine + sn-glycerol 3-phosphate(2-)  (intracellular)
   Genes: OBV_11850

2. acyl-CoA:sn-glycerol-3-phosphate 1-O-acyltransferase, EC 2.3.1.15
   CoA + 1-acyl-sn-glycerol 3-phosphate <-> acyl-CoA + sn-glycerol 3-phosphate(2-)  (intracellular)
   Genes: OBV_20750 or OBV_25760 or MetaCyc_GJWX_2110_MONOMER

3. acyl-CoA:1-acyl-sn-glycerol-3-phosphate 2-O-acyltransferase, EC 2.3.1.51
   a 1,2-diacylglycerol-3-phosphate + CoA <-> 1-acyl-sn-glycerol 3-phosphate + acyl-CoA  (intracellular)
   Genes: OBV_23440 or MetaCyc_GJWX_2382_MONOMER

4. sn-Glycerol-3-phosphate:NAD+ 2-oxidoreductase, EC 1.1.1.261, 1.1.1.8, 1.1.1.94
   H(+) + NADH(2-) + glycerone phosphate <-> sn-glycerol 3-phosphate(2-) + NAD(+)  (intracellular)
   Genes: OBV_20760

5. sn-Glycerol-3-phosphate:NADP+ 2-oxidoreductase, EC 1.1.1.261, 1.1.1.94
   H(+) + NADPH + glycerone phosphate <-> NADP(+) + sn-glycerol 3-phosphate(2-)  (intracellular)
   Genes: OBV_20760 or MetaCyc_GJWX_2111_MONOMER

6. sn-Glycero-3-phosphocholine glycerophosphohydrolase, EC 3.1.4.2, 3.1.4.46
   H2O + L-alpha-glycerophosphocholine <-> H(+) + sn-glycerol 3-phosphate(2-) + choline  (intracellular)
   Genes: OBV_11850

7. CDP-diacylglycerol:sn-glycerol-3-phosphate 3-phosphatidyltransferase, EC 2.7.8.5
   H(+) + CMP + 3-(3-sn-phosphatidyl)-sn-glycerol 1-phosphate <-> a CDP-diacylglycerol + sn-glycerol 3-phosphate(2-)  (intracellular)
   Genes: OBV_21200 or OBV_30840 or OBV_31970 or OBV_36080 or MetaCyc_GJWX_3662_MONOMER

8. CTP:phosphatidate cytidyltransferase, EC 2.7.7.41
   H(+) + diphosphate(3-) + a CDP-diacylglycerol <-> H(+) + a 1,2-diacylglycerol-3-phosphate + CTP(3-)  (intracellular)
   Genes: OBV_19410 or MetaCyc_GJWX_1969_MONOMER

9. ATP:1,2-diacylglycerol 3-phosphotransferase, EC 2.7.1.107
   H(+) + a 1,2-diacylglycerol-3-phosphate + ADP <-> ATP + 1,2-diacyl-sn-glycerol  (intracellular)
   Genes: MetaCyc_GJWX_4172_MONOMER

10. CTP:sn-glycerol-3-phosphate cytidylyltransferase, EC 2.7.7.39
   H(+) + diphosphate(3-) + CDP-glycerol(2-) <-> H(+) + CTP(3-) + sn-glycerol 3-phosphate(2-)  (intracellular)

11. CDP-diacylglycerol:phosphatidylglycerol 3-phosphatidyltransferase, EC 2.7.8.-, 2.7.8.5
   H(+) + CMP + a cardiolipin <-> a CDP-diacylglycerol + sn-glycerol 3-phosphate(2-)  (intracellular)
   Genes: OBV_27740 or MetaCyc_GJWX_2814_MONOMER

12. R07390, EC 2.7.8.-
   alditol + a cardiolipin <-> 2 sn-glycerol 3-phosphate(2-)  (intracellular)
   Genes: OBV_27740 or MetaCyc_GJWX_2814_MONOMER

13. Phosphatidylglycerophosphate phosphohydrolase, EC 3.1.3.27
   H2O + 3-(3-sn-phosphatidyl)-sn-glycerol 1-phosphate <-> sn-glycerol 3-phosphate(2-) + phosphate  (intracellular)

Genes: OBV_23440, MetaCyc_GJWX_2382_MONOMER, OBV_20750, OBV_25760, MetaCyc_GJWX_2110_MONOMER, OBV_11850, OBV_20760, MetaCyc_GJWX_2111_MONOMER, OBV_19410, MetaCyc_GJWX_1969_MONOMER, OBV_21200, OBV_30840, OBV_31970, OBV_36080, MetaCyc_GJWX_3662_MONOMER, OBV_27740, MetaCyc_GJWX_2814_MONOMER, MetaCyc_GJWX_4172_MONOMER